One subsystem of Path2Models BMID000000141228, a genome-scale metabolic model of Staphylococcus aureus (strain MSSA476): 16 reactions and 11 genes.
The model assigns no subsystems; reactions are grouped by the KEGG pathway of their KEGG reaction, so a group may be only a fragment of its pathway. Arrows are two-way because the pipeline did not curate directions.

1. Biotinyl-5'-AMP:apo-[carboxylase] ligase (AMP-forming), EC 6.3.4.10, 6.3.4.11, 6.3.4.15, 6.3.4.9
   H(+) + AMP + Holo-[carboxylase] ⇌ biotinyl-5'-AMP + Apo-[carboxylase]  (intracellular)
   Genes: SAS1399
   KEGG R05145

2. biotin:CoA ligase (AMP-forming), EC 6.2.1.11, 6.3.4.10, 6.3.4.11, 6.3.4.15, 6.3.4.9
   H(+) + ATP + biotin ⇌ diphosphate(3-) + biotinyl-5'-AMP  (intracellular)
   Genes: SAS1399
   KEGG R01074

3. 6-Carboxyhyxanoate:CoA ligase (AMP-forming), EC 6.2.1.14
   diphosphate(3-) + AMP + pimeloyl-CoA(5-) ⇌ CoA + pimelate(2-) + ATP  (intracellular)
   Genes: SAS2314
   KEGG R03209

4. dethiobiotin:sulfur sulfurtransferase, EC 2.8.1.6
   2 H(+) + dethiobiotin(1-) + 2 S-adenosyl-L-methionine + 2 e(-) + a sulfur acceptor ⇌ biotin + 2 5'-deoxyadenosine + 2 L-methionine zwitterion  (intracellular)
   Genes: SAS2316
   KEGG R01078

5. 7,8-Diaminononanoate:carbon-dioxide cyclo-ligase, EC 6.3.3.3
   3 H(+) + dethiobiotin(1-) + ADP + phosphate ⇌ 7,8-diaminononanoate cation + CO(2) + ATP  (intracellular)
   Genes: SAS2318
   KEGG R03182

6. 6-Carboxyhexanoyl-CoA:L-alanine C-carboxyhexanoyltransferase (decarboxylating), EC 2.3.1.47
   H(+) + L-alanine zwitterion + pimeloyl-CoA(5-) ⇌ 8-amino-7-oxononanoic acid zwitterion + CoA + CO(2)  (intracellular)
   Genes: SAS2315
   KEGG R03210

7. S-Adenosyl-L-methionine:8-amino-7-oxononanoate aminotransferase, EC 2.6.1.62
   8-amino-7-oxononanoic acid zwitterion + S-adenosyl-L-methionine ⇌ 7,8-diaminononanoate cation + S-adenosyl-4-methylthio-2-oxobutanoate  (intracellular)
   Genes: SAS2317
   KEGG R03231

8. RXN-11484.c, EC 2.3.1.47
   8-amino-7-oxononanoic acid zwitterion + CO(2) + holo-[acyl-carrier protein] ⇌ Pimelyl-[acyl-carrier protein] + L-alanine zwitterion  (intracellular)
   Genes: SAS2315
   KEGG R10124

9. glutaryl-[acp]-methyl-ester:malonyl-[acyl-carrier protein] C-acyltransferase (decarboxylating), EC 2.3.1.179, 2.3.1.41
   CO(2) + holo-[acyl-carrier protein] + 3-Ketopimeloyl-[acp] methyl ester ⇌ carboxyacetyl-[acyl-carrier protein] + Glutaryl-[acp] methyl ester  (intracellular)
   Genes: SAS0854
   KEGG R10119

10. glutaryl-[acp]-methyl-ester:NADP+ oxidoreductase, EC 1.3.1.10
   H(+) + NADPH + Enoylglutaryl-[acp] methyl ester ⇌ NADP(+) + Glutaryl-[acp] methyl ester  (intracellular)
   Genes: SAS0880
   KEGG R10118

11. 3-hydroxyglutaryl-[acp]-methyl-ester:NADP+ oxidoreductase, EC 1.1.1.100
   H(+) + NADPH + 3-Ketoglutaryl-[acp] methyl ester ⇌ NADP(+) + 3-Hydroxyglutaryl-[acp] methyl ester  (intracellular)
   Genes: SAS1165 or SAS1214
   KEGG R10116

12. 3-hydroxyglutaryl-[acp]-methyl-ester hydro-lyase, EC 4.2.1.59
   H2O + Enoylglutaryl-[acp] methyl ester ⇌ 3-Hydroxyglutaryl-[acp] methyl ester  (intracellular)
   Genes: SAS2002
   KEGG R10117

13. 3-hydroxypimeloyl-[acp]-methyl-ester:NADP+ oxidoreductase, EC 1.1.1.100
   H(+) + NADPH + 3-Ketopimeloyl-[acp] methyl ester ⇌ NADP(+) + 3-Hydroxypimeloyl-[acp] methyl ester  (intracellular)
   Genes: SAS1165 or SAS1214
   KEGG R10120

14. 3-hydroxypimeloyl-[acp]-methyl-ester hydro-lyase, EC 4.2.1.59
   H2O + Enoylpimeloyl-[acp] methyl ester ⇌ 3-Hydroxypimeloyl-[acp] methyl ester  (intracellular)
   Genes: SAS2002
   KEGG R10121

15. pimelyl-[acyl-carrier protein]-methyl-ester:NADP+ oxidoreductase, EC 1.3.1.10
   H(+) + NADPH + Enoylpimeloyl-[acp] methyl ester ⇌ Pimelyl-[acyl-carrier protein] methyl ester + NADP(+)  (intracellular)
   Genes: SAS0880
   KEGG R10122

16. malonyl-[acyl-carrier protein]-methyl-ester:malonyl-[acyl-carrier protein] C-acyltransferase, EC 2.3.1.179, 2.3.1.41
   CO(2) + holo-[acyl-carrier protein] + 3-Ketoglutaryl-[acp] methyl ester ⇌ carboxyacetyl-[acyl-carrier protein] + Malonyl-[acp] methyl ester  (intracellular)
   Genes: SAS0854
   KEGG R10115

Genes: SAS1399, SAS2316, SAS2318, SAS2317, SAS2315, SAS2314, SAS1165, SAS1214, SAS2002, SAS0880, SAS0854

Subsystem: Biotin metabolism